A KEGG organism pathway
Organism: Yersinia enterocolitica WA (Prokaryotes > Bacteria > Enterobacteria > Yersinia)
Derived from the reference map by orthology, which does not show that the pathway is active here.

Genes:
mfd (CH47_1106): transcription-repair coupling factor [K03723; EC 5.6.2.4]
uvrA (CH47_3952): excinuclease ABC subunit A [K03701]
uvrB (CH47_2256): excinuclease ABC subunit B [K03702]
uvrC (CH47_1262): excinuclease ABC subunit C [K03703]
uvrD (CH47_3287): DNA helicase II [K03657; EC 5.6.2.4]
polA (CH47_3486): DNA polymerase I [K02335; EC 2.7.7.7]
CH47_3460: NAD-dependent DNA ligase adenylation domain protein [K01972; EC 6.5.1.2]
ligA (CH47_607): DNA ligase, NAD-dependent [K01972; EC 6.5.1.2]

This pathway is Nucleotide excision repair - Yersinia enterocolitica WA.
KEGG pathway yew03420
Class: Genetic Information Processing > Replication and repair
